Cardiolipin Biosynthesis CL(18:3(6Z,9Z,12Z)/18:3(6Z,9Z,12Z)/18:3(9Z,12Z,15Z)/22:0) (SMP0082033, PW083049)

Organism: Arabidopsis thaliana
Category: Metabolite Pathway / Metabolic

Description:
Cardiolipin (CL) is an important component of the inner mitochondrial membrane, and it is essential for the optimal function of numerous enzymes that are involved in mitochondrial energy metabolism (Wikipedia). Cardiolipin biosynthesis occurs mainly in the mitochondria. All membrane-localized enzymes are coloured dark green in the image. First, dihydroxyacetone phosphate (or glycerone phosphate) from glycolysis is used by the chloroplastic enzyme glycerol-3-phosphate dehydrogenase [NAD(+)] to synthesize sn-glycerol 3-phosphate. Second, the mitochondrial enzyme glycerol-3-phosphate acyltransferase esterifies an acyl-group to the sn-1 position of sn-glycerol 3-phosphate to form 1-acyl-sn-glycerol 3-phosphate (lysophosphatidic acid or LPA). Third, the enzyme 1-acyl-sn-glycerol-3-phosphate acyltransferase converts LPA into phosphatidic acid (PA or 1,2-diacyl-sn-glycerol 3-phosphate) by esterifying an acyl-group to the sn-2 position of the glycerol backbone. PA is then transferred to the inner mitochondrial membrane to continue cardiolipin synthesis. Fourth, magnesium-dependent phosphatidate cytidylyltransferase catalyzes the conversion of PA into CDP-diacylglycerol. Fifth, CDP-diacylglycerol--glycerol-3-phosphate 3-phosphatidyltransferase synthesizes phosphatidylglycerophosphate (PGP). Sixth, phosphatidylglycerophosphatase and protein-tyrosine phosphatase dephosphorylates PGP to form phosphatidylglycerol (PG). Last, cardiolipin synthase catalyzes the synthesis of cardiolipin by transferring a phosphatidyl group from a second CDP-diacylglycerol to PG. It requires a divalent metal cation cofactor.

Proteins:
Cardiolipin synthase (CMP-forming), mitochondrial (CLS, Q93YW7); Phosphatidate cytidylyltransferase 1 (CDS1, O04928); 1-acyl-sn-glycerol-3-phosphate acyltransferase 3 (LPAT3, Q9SYC8); Putative dual specificity protein phosphatase DSP8 (AT2G35680, Q9ZQP1); glycerol-3-phosphate acyltransferase 1 (GPAT1, Q9SHJ5); CDP-diacylglycerol--glycerol-3-phosphate 3-phosphatidyltransferase 1, chloroplastic (PGP1, O80952); Glycerol-3-phosphate dehydrogenase [NAD(+)] 1, chloroplastic (DHAPRD, Q9SCX9)

Metabolites:
CDP-DG(18:3(6Z,9Z,12Z)/18:3(6Z,9Z,12Z)); CDP-DG(18:3(9Z,12Z,15Z)/22:0); CL(18:3(6Z,9Z,12Z)/18:3(6Z,9Z,12Z)/18:3(9Z,12Z,15Z)/22:0); Coenzyme A; Cytidine monophosphate; Cytidine triphosphate; Dihydroxyacetone phosphate; Glycerol 3-phosphate; Hydrogen Ion; LPA(18:3(6Z,9Z,12Z)/0:0); NAD; NADH; PA(18:3(6Z,9Z,12Z)/18:3(6Z,9Z,12Z)); PG(18:3(6Z,9Z,12Z)/18:3(6Z,9Z,12Z)); PGP(18:3(6Z,9Z,12Z)/18:3(6Z,9Z,12Z)); Phosphate; Pyrophosphate; Water; gamma-Linolenoyl-CoA

Reactions:
1. NADH + Dihydroxyacetone phosphate + Hydrogen Ion => NAD + Glycerol 3-phosphate; catalysed by Glycerol-3-phosphate dehydrogenase [NAD(+)], chloroplastic (DHAPRD)
2. gamma-Linolenoyl-CoA + Glycerol 3-phosphate => Coenzyme A + LPA(18:3(6Z,9Z,12Z)/0:0); catalysed by glycerol-3-phosphate acyltransferase 1 (GPAT1)
3. LPA(18:3(6Z,9Z,12Z)/0:0) + gamma-Linolenoyl-CoA => Coenzyme A + PA(18:3(6Z,9Z,12Z)/18:3(6Z,9Z,12Z)); catalysed by 1-acyl-sn-glycerol-3-phosphate acyltransferase 3 (LPAT3)
4. Transport: PA(18:3(6Z,9Z,12Z)/18:3(6Z,9Z,12Z)) [Mitochondrial Outer Membrane] => PA(18:3(6Z,9Z,12Z)/18:3(6Z,9Z,12Z)) [Mitochondrial Inner Membrane]
5. Cytidine triphosphate + PA(18:3(6Z,9Z,12Z)/18:3(6Z,9Z,12Z)) => CDP-DG(18:3(6Z,9Z,12Z)/18:3(6Z,9Z,12Z)) + Pyrophosphate; catalysed by Phosphatidate cytidylyltransferase 1 (CDS1); EC 2.7.7.41
6. CDP-DG(18:3(6Z,9Z,12Z)/18:3(6Z,9Z,12Z)) + Glycerol 3-phosphate => Cytidine monophosphate + PGP(18:3(6Z,9Z,12Z)/18:3(6Z,9Z,12Z)); catalysed by CDP-diacylglycerol--glycerol-3-phosphate 3-phosphatidyltransferase 1, chloroplastic (PGP1); EC 2.7.8.5
7. Water + PGP(18:3(6Z,9Z,12Z)/18:3(6Z,9Z,12Z)) => PG(18:3(6Z,9Z,12Z)/18:3(6Z,9Z,12Z)) + Phosphate; catalysed by Putative dual specificity protein phosphatase DSP8 (AT2G35680)
8. CDP-DG(18:3(9Z,12Z,15Z)/22:0) + PG(18:3(6Z,9Z,12Z)/18:3(6Z,9Z,12Z)) => Cytidine monophosphate + CL(18:3(6Z,9Z,12Z)/18:3(6Z,9Z,12Z)/18:3(9Z,12Z,15Z)/22:0); catalysed by Cardiolipin synthase (CMP-forming), mitochondrial (CLS)

Linked pathways:
Glycolysis via Dihydroxyacetone phosphate

References:
PMID 22409430, PMID 22303259, PMID 9628582, PMID 27862469, PMID 14593172, PMID 12897259, PMID 11130712, PMID 14993207, PMID 9085581, PMID 12068104, PMID 10617197